One subsystem of blankName (saracardoso/Metabolic_Models), a genome-scale metabolic model of Homo sapiens: 62 reactions and 8 genes.

- H2O + propanoyl-CoA => CoA + H+ + propanoate in the cytosol. MAR00154 (EC 3.1.2.2), encoded by ACOT7 or ACOT2 or ACOT9 or BAAT or ACOT4 or ACOT1 or ACOT6. PMID 11013297, 11013297. Closed in the default model.
- H2O + lauroyl-CoA => CoA + H+ + lauric acid in the cytosol. MAR00189 (EC 3.1.2.2), encoded by ACOT7 or ACOT2 or BAAT or ACOT4 or ACOT1 or ACOT6. Closed in the default model.
- H2O + tridecanoyl-CoA => CoA + H+ + tridecylic acid in the cytosol. MAR00193 (EC 3.1.2.2), encoded by ACOT7 or ACOT2 or BAAT or ACOT4 or ACOT1 or ACOT6. Closed in the default model.
- H2O + myristoyl-CoA => CoA + H+ + myristic acid in the cytosol. MAR00197 (EC 3.1.2.2), encoded by ACOT7 or ACOT2 or BAAT or ACOT4 or ACOT1 or ACOT6. Closed in the default model.
- (9E)-tetradecenoyl-CoA + H2O => (9E)-tetradecenoic acid + CoA + H+ in the cytosol. MAR00201 (EC 3.1.2.2), encoded by ACOT7 or ACOT2 or BAAT or ACOT4 or ACOT1 or ACOT6. Closed in the default model.
- (7Z)-tetradecenoyl-CoA + H2O => (7Z)-tetradecenoic acid + CoA + H+ in the cytosol. MAR00206 (EC 3.1.2.2), encoded by ACOT7 or ACOT2 or BAAT or ACOT4 or ACOT1 or ACOT6. Closed in the default model.
- 5-tetradecenoyl-CoA + H2O => CoA + H+ + physeteric acid in the cytosol. MAR00210 (EC 3.1.2.2), encoded by ACOT7 or ACOT2 or BAAT or ACOT4 or ACOT1 or ACOT6. Closed in the default model.
- H2O + pentadecanoyl-CoA => CoA + H+ + pentadecylic acid in the cytosol. MAR00214 (EC 3.1.2.2), encoded by ACOT7 or ACOT2 or BAAT or ACOT4 or ACOT1 or ACOT6. Closed in the default model.
- H2O + palmitoyl-CoA => CoA + H+ + palmitate in the cytosol. MAR00223 (EC 3.1.2.2), encoded by ACOT7 or ACOT2 or BAAT or ACOT4 or ACOT1 or ACOT6. Closed in the default model.
- H2O + palmitoleoyl-CoA => CoA + H+ + palmitolate in the cytosol. MAR00230 (EC 3.1.2.2), encoded by ACOT7 or ACOT2 or BAAT or ACOT4 or ACOT1 or ACOT6. Closed in the default model.
- 7-hexadecenoyl-CoA + H2O => 7-palmitoleic acid + CoA + H+ in the cytosol. MAR00234 (EC 3.1.2.2), encoded by ACOT7 or ACOT2 or BAAT or ACOT4 or ACOT1 or ACOT6. Closed in the default model.
- H2O + heptadecanoyl-CoA => CoA + H+ + margaric acid in the cytosol. MAR00238 (EC 3.1.2.2), encoded by ACOT7 or ACOT2 or BAAT or ACOT4 or ACOT1 or ACOT6. Closed in the default model.
- (10Z)-heptadecenoyl-CoA + H2O => (10Z)-heptadecenoic acid + CoA + H+ in the cytosol. MAR00242 (EC 3.1.2.2), encoded by ACOT7 or ACOT2 or BAAT or ACOT4 or ACOT1 or ACOT6. Closed in the default model.
- 9-heptadecenoyl-CoA + H2O => 9-heptadecylenic acid + CoA + H+ in the cytosol. MAR00246 (EC 3.1.2.2), encoded by ACOT7 or ACOT2 or BAAT or ACOT4 or ACOT1 or ACOT6. Closed in the default model.
- H2O + stearoyl-CoA => CoA + H+ + stearate in the cytosol. MAR00250 (EC 3.1.2.2), encoded by ACOT7 or ACOT2 or BAAT or ACOT4 or ACOT1 or ACOT6. PMID 10092594, 9153233, 16103133, 16940157, 16103133, 16940157, 10578051, 16103133, 16940157, 16103133, 16940157, 16103133, 16940157, 16940157. Closed in the default model.
- (13Z)-octadecenoyl-CoA + H2O => (13Z)-octadecenoic acid + CoA + H+ in the cytosol. MAR00256 (EC 3.1.2.2), encoded by ACOT7 or ACOT2 or BAAT or ACOT4 or ACOT1 or ACOT6. Closed in the default model.
- cis-vaccenoyl-CoA + H2O => cis-vaccenic acid + CoA + H+ in the cytosol. MAR00260 (EC 3.1.2.2), encoded by ACOT7 or ACOT2 or BAAT or ACOT4 or ACOT1 or ACOT6. Closed in the default model.
- H2O + oleoyl-CoA => CoA + H+ + oleate in the cytosol. MAR00264 (EC 3.1.2.2), encoded by ACOT7 or ACOT2 or BAAT or ACOT4 or ACOT1 or ACOT6. Closed in the default model.
- (9E)-octadecenoyl-CoA + H2O => CoA + elaidate + H+ in the cytosol. MAR00268 (EC 3.1.2.2), encoded by ACOT7 or ACOT2 or BAAT or ACOT4 or ACOT1 or ACOT6. Closed in the default model.
- (7Z)-octadecenoyl-CoA + H2O => (7Z)-octadecenoic acid + CoA + H+ in the cytosol. MAR00272 (EC 3.1.2.2), encoded by ACOT7 or ACOT2 or BAAT or ACOT4 or ACOT1 or ACOT6. Closed in the default model.
- (6Z,9Z)-octadecadienoyl-CoA + H2O => (6Z,9Z)-octadecadienoic acid + CoA + H+ in the cytosol. MAR00276 (EC 3.1.2.2), encoded by ACOT7 or ACOT2 or BAAT or ACOT4 or ACOT1 or ACOT6. Closed in the default model.
- H2O + nonadecanoyl-CoA => CoA + H+ + nonadecylic acid in the cytosol. MAR00280 (EC 3.1.2.2), encoded by ACOT7 or ACOT2 or BAAT or ACOT4 or ACOT1 or ACOT6. Closed in the default model.
- eicosanoyl-CoA + H2O => CoA + eicosanoate + H+ in the cytosol. MAR00284 (EC 3.1.2.2), encoded by ACOT7 or ACOT2 or BAAT or ACOT4 or ACOT1 or ACOT6. PMID 10092594, 9153233, 16103133, 16940157, 16103133, 16940157, 10578051, 16103133, 16940157, 16103133, 16940157, 16103133, 16940157, 16940157. Closed in the default model.
- (13Z)-eicosenoyl-CoA + H2O => (13Z)-eicosenoic acid + CoA + H+ in the cytosol. MAR00290 (EC 3.1.2.2), encoded by ACOT7 or ACOT2 or BAAT or ACOT4 or ACOT1 or ACOT6. Closed in the default model.
- (11Z)-eicosenoyl-CoA + H2O => cis-gondoic acid + CoA + H+ in the cytosol. MAR00294 (EC 3.1.2.2), encoded by ACOT7 or ACOT2 or BAAT or ACOT4 or ACOT1 or ACOT6. Closed in the default model.
- 9-eicosenoyl-CoA + H2O => 9-eicosenoic acid + CoA + H+ in the cytosol. MAR00298 (EC 3.1.2.2), encoded by ACOT7 or ACOT2 or BAAT or ACOT4 or ACOT1 or ACOT6. Closed in the default model.
- (8Z,11Z)-eicosadienoyl-CoA + H2O => 8,11-eicosadienoic acid + CoA + H+ in the cytosol. MAR00302 (EC 3.1.2.2), encoded by ACOT7 or ACOT2 or BAAT or ACOT4 or ACOT1 or ACOT6. Closed in the default model.
- (5Z,8Z,11Z)-eicosatrienoyl-CoA + H2O => CoA + H+ + mead acid in the cytosol. MAR00306 (EC 3.1.2.2), encoded by ACOT7 or ACOT2 or BAAT or ACOT4 or ACOT1 or ACOT6. Closed in the default model.
- H2O + heneicosanoyl-CoA => CoA + H+ + henicosanoic acid in the cytosol. MAR00310 (EC 3.1.2.2), encoded by ACOT7 or ACOT2 or BAAT or ACOT4 or ACOT1 or ACOT6. Closed in the default model.
- docosanoyl-CoA + H2O => behenic acid + CoA + H+ in the cytosol. MAR00314 (EC 3.1.2.2), encoded by ACOT7 or ACOT2 or BAAT or ACOT4 or ACOT1 or ACOT6. PMID 10092594, 9153233, 16103133, 16940157, 16103133, 16940157, 10578051, 16103133, 16940157, 16103133, 16940157, 16103133, 16940157, 16940157. Closed in the default model.
- (13Z)-docosenoyl-CoA + H2O => cis-erucic acid + CoA + H+ in the cytosol. MAR00320 (EC 3.1.2.2), encoded by ACOT7 or ACOT2 or BAAT or ACOT4 or ACOT1 or ACOT6. Closed in the default model.
- (11Z)-docosenoyl-CoA + H2O => cis-cetoleic acid + CoA + H+ in the cytosol. MAR00324 (EC 3.1.2.2), encoded by ACOT7 or ACOT2 or BAAT or ACOT4 or ACOT1 or ACOT6. Closed in the default model.
- H2O + tricosanoyl-CoA => CoA + H+ + tricosanoic acid in the cytosol. MAR00328 (EC 3.1.2.2), encoded by ACOT7 or ACOT2 or BAAT or ACOT4 or ACOT1 or ACOT6. Closed in the default model.
- H2O + tetracosanoyl-CoA => CoA + H+ + lignocerate in the cytosol. MAR00332 (EC 3.1.2.2), encoded by ACOT7 or ACOT2 or BAAT or ACOT4 or ACOT1 or ACOT6. PMID 10092594, 9153233, 16103133, 16940157, 16103133, 16940157, 10578051, 16103133, 16940157, 16103133, 16940157, 16103133, 16940157, 16940157. Closed in the default model.
- (15Z)-tetracosenoyl-CoA + H2O => CoA + H+ + nervonic acid in the cytosol. MAR00338 (EC 3.1.2.2), encoded by ACOT7 or ACOT2 or BAAT or ACOT4 or ACOT1 or ACOT6. Closed in the default model.
- H2O + hexacosanoyl-CoA => cerotic acid + CoA + H+ in the cytosol. MAR00342 (EC 3.1.2.2), encoded by ACOT7 or ACOT2 or BAAT or ACOT4 or ACOT1 or ACOT6. Closed in the default model.
- H2O + hexacosenoyl-CoA => CoA + H+ + ximenic acid in the cytosol. MAR00346 (EC 3.1.2.2), encoded by ACOT7 or ACOT2 or BAAT or ACOT4 or ACOT1 or ACOT6. Closed in the default model.
- H2O + linolenoyl-CoA => CoA + H+ + linolenate in the cytosol. MAR00350 (EC 3.1.2.2), encoded by ACOT7 or ACOT2 or BAAT or ACOT4 or ACOT1 or ACOT6. Closed in the default model.
- (6Z,9Z,12Z,15Z)-octadecatetraenoyl-CoA + H2O => CoA + H+ + stearidonic acid in the cytosol. MAR00354 (EC 3.1.2.2), encoded by ACOT7 or ACOT2 or BAAT or ACOT4 or ACOT1 or ACOT6. Closed in the default model.
- (8Z,11Z,14Z,17Z)-eicosatetraenoyl-CoA + H2O => CoA + H+ + omega-3-arachidonic acid in the cytosol. MAR00358 (EC 3.1.2.2), encoded by ACOT7 or ACOT2 or BAAT or ACOT4 or ACOT1 or ACOT6. Closed in the default model.
- (5Z,8Z,11Z,14Z,17Z)-eicosapentaenoyl-CoA + H2O => CoA + EPA + H+ in the cytosol. MAR00362 (EC 3.1.2.2), encoded by ACOT7 or ACOT2 or BAAT or ACOT4 or ACOT1 or ACOT6. Closed in the default model.
- (7Z,10Z,13Z,16Z,19Z)-docosapentaenoyl-CoA + H2O => CoA + DPA + H+ in the cytosol. MAR00366 (EC 3.1.2.2), encoded by ACOT7 or ACOT2 or BAAT or ACOT4 or ACOT1 or ACOT6. Closed in the default model.
- (9Z,12Z,15Z,18Z,21Z)-tetracosapentaenoyl-CoA + H2O => (9Z,12Z,15Z,18Z,21Z)-TPA + CoA + H+ in the cytosol. MAR00370 (EC 3.1.2.2), encoded by ACOT7 or ACOT2 or BAAT or ACOT4 or ACOT1 or ACOT6. Closed in the default model.
- (6Z,9Z,12Z,15Z,18Z,21Z)-tetracosahexaenoyl-CoA + H2O => (6Z,9Z,12Z,15Z,18Z,21Z)-THA + CoA + H+ in the cytosol. MAR00374 (EC 3.1.2.2), encoded by ACOT7 or ACOT2 or BAAT or ACOT4 or ACOT1 or ACOT6. Closed in the default model.
- (4Z,7Z,10Z,13Z,16Z,19Z)-docosahexaenoyl-CoA + H2O => CoA + DHA + H+ in the cytosol. MAR00378 (EC 3.1.2.2), encoded by ACOT7 or ACOT2 or BAAT or ACOT4 or ACOT1 or ACOT6. Closed in the default model.
- (11Z,14Z,17Z)-eicosatrienoyl-CoA + H2O => (11Z,14Z,17Z)-eicosatrienoic acid + CoA + H+ in the cytosol. MAR00382 (EC 3.1.2.2), encoded by ACOT7 or ACOT2 or BAAT or ACOT4 or ACOT1 or ACOT6. Closed in the default model.
- 13,16,19-docosatrienoyl-CoA + H2O => 13,16,19-docosatrienoic acid + CoA + H+ in the cytosol. MAR00386 (EC 3.1.2.2), encoded by ACOT7 or ACOT2 or BAAT or ACOT4 or ACOT1 or ACOT6. Closed in the default model.
- 10,13,16,19-docosatetraenoyl-CoA + H2O => 10,13,16,19-docosatetraenoic acid + CoA + H+ in the cytosol. MAR00390 (EC 3.1.2.2), encoded by ACOT7 or ACOT2 or BAAT or ACOT4 or ACOT1 or ACOT6. Closed in the default model.
- 12,15,18,21-tetracosatetraenoyl-CoA + H2O => 12,15,18,21-tetracosatetraenoic acid + CoA + H+ in the cytosol. MAR00394 (EC 3.1.2.2), encoded by ACOT7 or ACOT2 or BAAT or ACOT4 or ACOT1 or ACOT6. Closed in the default model.
- H2O + linoleoyl-CoA => CoA + H+ + linoleate in the cytosol. MAR00398 (EC 3.1.2.2), encoded by ACOT7 or ACOT2 or BAAT or ACOT4 or ACOT1 or ACOT6. Closed in the default model.
- gamma-linolenoyl-CoA + H2O => CoA + gamma-linolenate + H+ in the cytosol. MAR00402 (EC 3.1.2.2), encoded by ACOT7 or ACOT2 or BAAT or ACOT4 or ACOT1 or ACOT6. Closed in the default model.
- dihomo-gamma-linolenoyl-CoA + H2O => CoA + dihomo-gamma-linolenate + H+ in the cytosol. MAR00406 (EC 3.1.2.2), encoded by ACOT7 or ACOT2 or BAAT or ACOT4 or ACOT1 or ACOT6. Closed in the default model.
- arachidonyl-CoA + H2O => arachidonate + CoA + H+ in the cytosol. MAR00410 (EC 3.1.2.2), encoded by ACOT7 or ACOT2 or BAAT or ACOT4 or ACOT1 or ACOT6. Closed in the default model.
- (7Z,10Z,13Z,16Z)-docosatetraenoyl-CoA + H2O => adrenic acid + CoA + H+ in the cytosol. MAR00414 (EC 3.1.2.2), encoded by ACOT7 or ACOT2 or BAAT or ACOT4 or ACOT1 or ACOT6. Closed in the default model.
- (9Z,12Z,15Z,18Z)-tetracosatetraenoyl-CoA + H2O => (9Z,12Z,15Z,18Z)-TTA + CoA + H+ in the cytosol. MAR00418 (EC 3.1.2.2), encoded by ACOT7 or ACOT2 or BAAT or ACOT4 or ACOT1 or ACOT6. Closed in the default model.
- (6Z,9Z,12Z,15Z,18Z)-tetracosapentaenoyl-CoA + H2O => (6Z,9Z,12Z,15Z,18Z)-TPA + CoA + H+ in the cytosol. MAR00422 (EC 3.1.2.2), encoded by ACOT7 or ACOT2 or BAAT or ACOT4 or ACOT1 or ACOT6. Closed in the default model.
- (4Z,7Z,10Z,13Z,16Z)-docosapentaenoyl-CoA + H2O => (4Z,7Z,10Z,13Z,16Z)-DPA + CoA + H+ in the cytosol. MAR00426 (EC 3.1.2.2), encoded by ACOT7 or ACOT2 or BAAT or ACOT4 or ACOT1 or ACOT6. Closed in the default model.
- (11Z,14Z)-eicosadienoyl-CoA + H2O => (11Z,14Z)-eicosadienoic acid + CoA + H+ in the cytosol. MAR00430 (EC 3.1.2.2), encoded by ACOT7 or ACOT2 or BAAT or ACOT4 or ACOT1 or ACOT6. Closed in the default model.
- (13Z,16Z)-docosadienoyl-CoA + H2O => (13Z,16Z)-docosadienoic acid + CoA + H+ in the cytosol. MAR00434 (EC 3.1.2.2), encoded by ACOT7 or ACOT2 or BAAT or ACOT4 or ACOT1 or ACOT6. Closed in the default model.
- 10,13,16-docosatrienoyl-CoA + H2O => 10,13,16-docosatriynoic acid + CoA + H+ in the cytosol. MAR00438 (EC 3.1.2.2), encoded by ACOT7 or ACOT2 or BAAT or ACOT4 or ACOT1 or ACOT6. Closed in the default model.
- acetyl-CoA + H2O => acetate + CoA + H+ in the peroxisome. MAR03475 (EC 3.1.2.27), encoded by ACOT8. PMID 10092594, 16756494.
- formyl-CoA + H2O => CoA + formate + H+ in the cytosol. MAR03477, no gene assigned. PMID 9166898.

Genes: ACOT7, ACOT2, ACOT9, BAAT, ACOT4, ACOT1, ACOT6, ACOT8

Subsystem: Acyl-CoA hydrolysis